1_base (AuReMe/MeneVal): formaldehyde oxidation I
Organism: an organism or community that the file does not name
4 reactions and 6 genes.

1. Glucose-6-phosphate 1-dehydrogenase (GLU6PDEHYDROG-RXN)
   D-glucopyranose 6-phosphate + NADP+ -> 6-phospho D-glucono-1,5-lactone + NADPH + H+  (cytosol)
   Genes: c2265

2. 6-Phospho-D-glucono-1,5-lactone lactonohydrolase (6PGLUCONOLACT-RXN)
   6-phospho D-glucono-1,5-lactone + H2O -> H+ + D-gluconate 6-phosphate  (cytosol)
   Genes: (c4640) or (c0844)

3. Glucose-6-phosphate isomerase (PGLUCISOM-RXN)
   D-glucopyranose 6-phosphate <-> β-D-fructofuranose 6-phosphate  (cytosol)
   Genes: c4991

4. Probable hexulose-6-phosphate synthase (R10-RXN)
   hexulose 6-phosphate <-> D-ribulose 5-phosphate + formaldehyde  (cytosol)
   Genes: (c4404) or (c5285)

Genes: c4640, c0844, c2265, c4991, c4404, c5285